A KEGG organism pathway
Organism: Enterococcus gallinarum (Prokaryotes > Bacteria > Bacilli > Enterococcus)
The steps and any description are KEGG's general ones. This genome's genes are matched to them by orthology.

[Reactions]
* Hydrogen sulfide => L-Cysteine. O-Acetyl-L-serine + Hydrogen sulfide <=> L-Cysteine + Acetate (R00897, EC 2.5.1.47). Catalysed by cysteine synthase: cysK (AL523_13295), AL523_14455.

Name of this pathway: Sulfur cycle - Enterococcus gallinarum
KEGG pathway ega01320
Class: Pathway map

[Modules complete in this genome]
* Cysteine biosynthesis, serine => cysteine (M00021)
